One subsystem of SRR9222086.asm1 (Gibbons-Lab/2021_microbiome_course_data), a genome-scale metabolic model of an organism or community that the file does not name: 113 reactions and 11 genes.
The model file names no subsystems; reactions are grouped by the subsystem or pathway that their identifiers have in BiGG, VMH, KEGG or MetaCyc, so a group may be only a fragment of its pathway.

- 2-Acyl-sn-glycero-3-phosphoethanolamine (n-C14:0) + ATP + Tetradecanoate (n-C14:0) → AMP + Phosphatidylethanolamine (ditetradecanoyl, n-C14:0) + Diphosphate in the cytosol. 2-acyl-glycerophospho-ethanolamine acyltransferase (n-C14:0), encoded by k141_235_5 or k141_55_1. MetaNetX MNXR94758.
- 2-Acyl-sn-glycero-3-phosphoethanolamine (n-C16:0) + ATP + Hexadecanoate (n-C16:0) → AMP + Phosphatidylethanolamine (dihexadecanoyl, n-C16:0) + Diphosphate in the cytosol. 2-acyl-glycerophospho-ethanolamine acyltransferase (n-C16:0) (EC 2.3.1.40), encoded by k141_235_5 or k141_55_1. MetaNetX MNXR94760.
- 2-Acyl-sn-glycero-3-phosphoethanolamine (n-C18:0) + ATP + Octadecanoate (n-C18:0) → AMP + Phosphatidylethanolamine (dioctadecanoyl, n-C18:0) + Diphosphate in the cytosol. 2-acyl-glycerophospho-ethanolamine acyltransferase (n-C18:0) (EC 2.3.1.40), encoded by k141_235_5 or k141_55_1. MetaNetX MNXR94762.
- 2-Acyl-sn-glycero-3-phosphoethanolamine (n-C18:1) + ATP + Octadecenoate (n-C18:1) → AMP + Phosphatidylethanolamine (dioctadec-11-enoyl, n-C18:1) + Diphosphate in the cytosol. 2-acyl-glycerophospho-ethanolamine acyltransferase (n-C18:1), encoded by k141_235_5 or k141_55_1. MetaNetX MNXR94763.
- 2-Acyl-sn-glycero-3-phosphoglycerol (n-C14:0) + ATP + Tetradecanoate (n-C14:0) → AMP + Phosphatidylglycerol (ditetradecanoyl, n-C14:0) + Diphosphate in the cytosol. 2-acyl-glycerophospho-glycerol acyltransferase (n-C14:0), encoded by k141_235_5 or k141_55_1. MetaNetX MNXR94772.
- 2-Acyl-sn-glycero-3-phosphoglycerol (n-C16:0) + ATP + Hexadecanoate (n-C16:0) → AMP + Phosphatidylglycerol (dihexadecanoyl, n-C16:0) + Diphosphate in the cytosol. 2-acyl-glycerophospho-glycerol acyltransferase (n-C16:0), encoded by k141_235_5 or k141_55_1. MetaNetX MNXR94774.
- 2 Phosphatidylglycerol (dihexadecanoyl, n-C16:0) ⇌ Cardiolipin (tetrahexadecanoyl, n-C16:0) + Glycerol in the cytosol. Cardiolipin synthase (n-C16:0), no gene assigned. MetaNetX MNXR96784.
- CDP-1,2-dihexadecanoylglycerol + Phosphatidylglycerol (dihexadecanoyl, n-C16:0) ⇌ Cardiolipin (tetrahexadecanoyl, n-C16:0) + CMP + H+ in the cytosol. CLS, no gene assigned.
- 2-Acyl-sn-glycero-3-phosphoglycerol (n-C18:0) + ATP + Octadecanoate (n-C18:0) → AMP + Phosphatidylglycerol (dioctadecanoyl, n-C18:0) + Diphosphate in the cytosol. 2-acyl-glycerophospho-glycerol acyltransferase (n-C18:0), encoded by k141_235_5 or k141_55_1. MetaNetX MNXR94776.
- 2-Acyl-sn-glycero-3-phosphoglycerol (n-C18:1) + ATP + Octadecenoate (n-C18:1) → AMP + Phosphatidylglycerol (dioctadec-11-enoyl, n-C18:1) + Diphosphate in the cytosol. 2-acyl-glycerophospho-glycerol acyltransferase (n-C18:1), encoded by k141_235_5 or k141_55_1. MetaNetX MNXR94777.
- Dodecanoyl-ACP (n-C12:0ACP) + H+ + Phosphate → Acyl carrier protein + Dodecanoly-phosphate (n-C12:0) in the cytosol. Acyl-(acyl carrier protein):phosphate acyltransferase (C12:0), encoded by k141_47_143. MetaNetX MNXR95395.
- Dodecanoly-phosphate (n-C12:0) + H2O → Dodecanoate (n-C12:0) + 2 H+ + Phosphate in the cytosol. Acylphosphatase (C12:0), no gene assigned. MetaNetX MNXR95876.
- 2-Acyl-sn-glycero-3-phosphoethanolamine (n-C12:0) + ATP + Dodecanoate (n-C12:0) → AMP + Phosphatidylethanolamine (didodecanoyl, n-C12:0) + Diphosphate in the cytosol. 2-acyl-glycerophospho-ethanolamine acyltransferase (n-C12:0), encoded by k141_235_5 or k141_55_1. MetaNetX MNXR94757.
- 2-Acyl-sn-glycero-3-phosphoglycerol (n-C12:0) + ATP + Dodecanoate (n-C12:0) → AMP + Phosphatidylglycerol (didodecanoyl, n-C12:0) + Diphosphate in the cytosol. 2-acyl-glycerophospho-glycerol acyltransferase (n-C12:0), encoded by k141_235_5 or k141_55_1. MetaNetX MNXR94771.
- H+ + Phosphate + Cis-tetradec-7-enoyl-[acyl-carrier protein] (n-C14:1) → Acyl carrier protein + Tetradecanoyl-phosphate (n-C14:1) in the cytosol. Acyl-(acyl carrier protein):phosphate acyltransferase (C14:1), encoded by k141_47_143. MetaNetX MNXR95397.
- H2O + Tetradecanoyl-phosphate (n-C14:1) → 2 H+ + Phosphate + Tetradecenoate (n-C14:1) in the cytosol. Acylphosphatase (C14:1), no gene assigned. MetaNetX MNXR95878.
- 2-Acyl-sn-glycero-3-phosphoethanolamine (n-C14:1) + ATP + Tetradecenoate (n-C14:1) → AMP + Phosphatidylethanolamine (ditetradec-7-enoyl, n-C14:1) + Diphosphate in the cytosol. 2-acyl-glycerophospho-ethanolamine acyltransferase (n-C14:1), encoded by k141_235_5 or k141_55_1. MetaNetX MNXR94759.
- 2-Acyl-sn-glycero-3-phosphoglycerol (n-C14:1) + ATP + Tetradecenoate (n-C14:1) → AMP + Phosphatidylglycerol (ditetradec-7-enoyl, n-C14:1) + Diphosphate in the cytosol. 2-acyl-glycerophospho-glycerol acyltransferase (n-C14:1), encoded by k141_235_5 or k141_55_1. MetaNetX MNXR94773.
- H+ + Cis-hexadec-9-enoyl-[acyl-carrier protein] (n-C16:1) + Phosphate → Acyl carrier protein + Hexadecanoyl-phosphate (n-C16:1) in the cytosol. Acyl-(acyl carrier protein):phosphate acyltransferase (C16:1), encoded by k141_47_143. MetaNetX MNXR95399.
- H2O + Hexadecanoyl-phosphate (n-C16:1) → 2 H+ + Hexadecenoate (n-C16:1) + Phosphate in the cytosol. Acylphosphatase (C16:1), no gene assigned. MetaNetX MNXR95880.
- 2-Acyl-sn-glycero-3-phosphoethanolamine (n-C16:1) + ATP + Hexadecenoate (n-C16:1) → AMP + Phosphatidylethanolamine (dihexadec-9enoyl, n-C16:1) + Diphosphate in the cytosol. 2-acyl-glycerophospho-ethanolamine acyltransferase (n-C16:1), encoded by k141_235_5 or k141_55_1. MetaNetX MNXR94761.
- 2-Acyl-sn-glycero-3-phosphoglycerol (n-C16:1) + ATP + Hexadecenoate (n-C16:1) → AMP + Phosphatidylglycerol (dihexadec-9-enoyl, n-C16:1) + Diphosphate in the cytosol. 2-acyl-glycerophospho-glycerol acyltransferase (n-C16:1), encoded by k141_235_5 or k141_55_1. MetaNetX MNXR94775.
- 1,2-Diacyl-sn-glycerol (didodecanoyl, n-C12:0) + ATP → ADP + H+ + 1,2-didodecanoyl-sn-glycerol 3-phosphate in the cytosol. Diacylglycerol kinase (n-C12:0), encoded by k141_190_46. MetaNetX MNXR97091.
- CTP + H+ + 1,2-didodecanoyl-sn-glycerol 3-phosphate → CDP-1,2-didodecanoylglycerol + Diphosphate in the cytosol. CDP-diacylglycerol synthetase (n-C12:0) (EC 2.7.7.41), encoded by k141_74_31. MetaNetX MNXR97154.
- CDP-1,2-didodecanoylglycerol + Glycerol 3-phosphate → CMP + H+ + Phosphatidylglycerophosphate (didodecanoyl, n-C12:0) in the cytosol. Phosphatidylglycerol synthase (n-C12:0) (EC 2.7.8.5), encoded by k141_16_11. MetaNetX MNXR102589.
- H2O + Phosphatidylglycerophosphate (didodecanoyl, n-C12:0) → Phosphatidylglycerol (didodecanoyl, n-C12:0) + Phosphate in the cytosol. Phosphatidylglycerol phosphate phosphatase (n-C14:0) (EC 3.1.3.27), encoded by k141_123_30. MetaNetX MNXR102560.
- CDP-1,2-didodecanoylglycerol + L-Serine → CMP + H+ + Phosphatidylserine (didodecanoyl, n-C12:0) in the cytosol. Phosphatidylserine syntase (n-C12:0) (EC 2.7.8.8), encoded by k141_133_1. MetaNetX MNXR103266.
- H+ + Phosphatidylserine (didodecanoyl, n-C12:0) → CO2 + Phosphatidylethanolamine (didodecanoyl, n-C12:0) in the cytosol. Phosphatidylserine decarboxylase (n-C12:0) (EC 4.1.1.65), encoded by k141_133_2. MetaNetX MNXR103229.
- 1,2-Diacyl-sn-glycerol (ditetradecanoyl, n-C14:0) + ATP → ADP + H+ + 1,2-ditetradecanoyl-sn-glycerol 3-phosphate in the cytosol. Diacylglycerol kinase (n-C14:0), encoded by k141_190_46. MetaNetX MNXR97092.
- CTP + H+ + 1,2-ditetradecanoyl-sn-glycerol 3-phosphate → CDP-1,2-ditetradecanoylglycerol + Diphosphate in the cytosol. CDP-diacylglycerol synthetase (n-C14:0) (EC 2.7.7.41), encoded by k141_74_31. MetaNetX MNXR97155.
- CDP-1,2-ditetradecanoylglycerol + Glycerol 3-phosphate → CMP + H+ + Phosphatidylglycerophosphate (ditetradecanoyl, n-C14:0) in the cytosol. Phosphatidylglycerol synthase (n-C14:0), encoded by k141_16_11. MetaNetX MNXR102590.
- H2O + Phosphatidylglycerophosphate (ditetradecanoyl, n-C14:0) → Phosphatidylglycerol (ditetradecanoyl, n-C14:0) + Phosphate in the cytosol. Phosphatidylglycerol phosphate phosphatase (n-C14:0), encoded by k141_123_30. MetaNetX MNXR102561.
- 1,2-Diacyl-sn-glycerol (ditetradec-7-enoyl, n-C14:1) + ATP → ADP + H+ + 1,2-ditetradec-7-enoyl-sn-glycerol 3-phosphate in the cytosol. Diacylglycerol kinase (n-C14:1), encoded by k141_190_46. MetaNetX MNXR97093.
- CTP + H+ + 1,2-ditetradec-7-enoyl-sn-glycerol 3-phosphate → CDP-1,2-ditetradec-7-enoylglycerol + Diphosphate in the cytosol. CDP-diacylglycerol synthetase (n-C14:1) (EC 2.7.7.41), encoded by k141_74_31. MetaNetX MNXR97156.
- CDP-1,2-ditetradec-7-enoylglycerol + Glycerol 3-phosphate → CMP + H+ + Phosphatidylglycerophosphate (ditetradec-7-enoyl, n-C14:1) in the cytosol. Phosphatidylglycerol synthase (n-C14:1), encoded by k141_16_11. MetaNetX MNXR102591.
- H2O + Phosphatidylglycerophosphate (ditetradec-7-enoyl, n-C14:1) → Phosphatidylglycerol (ditetradec-7-enoyl, n-C14:1) + Phosphate in the cytosol. Phosphatidylglycerol phosphate phosphatase (n-C14:1), encoded by k141_123_30. MetaNetX MNXR102562.
- CDP-1,2-ditetradec-7-enoylglycerol + L-Serine → CMP + H+ + Phosphatidylserine (ditetradec-7-enoyl, n-C14:1) in the cytosol. Phosphatidylserine syntase (n-C14:1), encoded by k141_133_1. MetaNetX MNXR103268.
- H+ + Phosphatidylserine (ditetradec-7-enoyl, n-C14:1) → CO2 + Phosphatidylethanolamine (ditetradec-7-enoyl, n-C14:1) in the cytosol. Phosphatidylserine decarboxylase (n-C14:1), encoded by k141_133_2. MetaNetX MNXR103231.
- 1,2-Diacyl-sn-glycerol (dihexadecanoyl, n-C16:0) + ATP → ADP + H+ + 1,2-dihexadecanoyl-sn-glycerol 3-phosphate in the cytosol. Diacylglycerol kinase (n-C16:0) (EC 2.7.1.107), encoded by k141_190_46. MetaNetX MNXR97094.
- CTP + H+ + 1,2-dihexadecanoyl-sn-glycerol 3-phosphate → CDP-1,2-dihexadecanoylglycerol + Diphosphate in the cytosol. CDP-diacylglycerol synthetase (n-C16:0) (EC 2.7.7.41), encoded by k141_74_31. MetaNetX MNXR97157.
- CDP-1,2-dihexadecanoylglycerol + Glycerol 3-phosphate → CMP + H+ + Phosphatidylglycerophosphate (dihexadecanoyl, n-C16:0) in the cytosol. Phosphatidylglycerol synthase (n-C16:0) (EC 2.7.8.5), encoded by k141_16_11. MetaNetX MNXR102592.
- H2O + Phosphatidylglycerophosphate (dihexadecanoyl, n-C16:0) → Phosphatidylglycerol (dihexadecanoyl, n-C16:0) + Phosphate in the cytosol. Phosphatidylglycerol phosphate phosphatase (n-C16:0) (EC 3.1.3.27), encoded by k141_123_30. MetaNetX MNXR102563.
- 1,2-Diacyl-sn-glycerol (dihexadec-9-enoyl, n-C16:1) + ATP → ADP + H+ + 1,2-dihexadec-9-enoyl-sn-glycerol 3-phosphate in the cytosol. Diacylglycerol kinase (n-C16:1), encoded by k141_190_46. MetaNetX MNXR97097.
- CTP + H+ + 1,2-dihexadec-9-enoyl-sn-glycerol 3-phosphate → CDP-1,2-dihexadec-9-enoylglycerol + Diphosphate in the cytosol. CDP-diacylglycerol synthetase (n-C16:1) (EC 2.7.7.41), encoded by k141_74_31. MetaNetX MNXR97159.
- CDP-1,2-dihexadec-9-enoylglycerol + Glycerol 3-phosphate → CMP + H+ + Phosphatidylglycerophosphate (dihexadec-9-enoyl, n-C16:1) in the cytosol. Phosphatidylglycerol synthase (n-C16:1) (EC 2.7.8.5), encoded by k141_16_11. MetaNetX MNXR102594.
- H2O + Phosphatidylglycerophosphate (dihexadec-9-enoyl, n-C16:1) → Phosphatidylglycerol (dihexadec-9-enoyl, n-C16:1) + Phosphate in the cytosol. Phosphatidylglycerol phosphate phosphatase (n-C16:1) (EC 3.1.3.27), encoded by k141_123_30. MetaNetX MNXR102565.
- CDP-1,2-dihexadec-9-enoylglycerol + L-Serine → CMP + H+ + Phosphatidylserine (dihexadec-9-enoyl, n-C16:1) in the cytosol. Phosphatidylserine syntase (n-C16:1) (EC 2.7.8.8), encoded by k141_133_1. MetaNetX MNXR103270.
- H+ + Phosphatidylserine (dihexadec-9-enoyl, n-C16:1) → CO2 + Phosphatidylethanolamine (dihexadec-9enoyl, n-C16:1) in the cytosol. Phosphatidylserine decarboxylase (n-C16:1) (EC 4.1.1.65), encoded by k141_133_2. MetaNetX MNXR103233.
- 1,2-Diacyl-sn-glycerol (dioctadecanoyl, n-C18:0) + ATP → ADP + H+ + 1,2-dioctadecanoyl-sn-glycerol 3-phosphate in the cytosol. Diacylglycerol kinase (n-C18:0), encoded by k141_190_46. MetaNetX MNXR97098.
- CTP + H+ + 1,2-dioctadecanoyl-sn-glycerol 3-phosphate → CDP-1,2-dioctadecanoylglycerol + Diphosphate in the cytosol. CDP-diacylglycerol synthetase (n-C18:0) (EC 2.7.7.41), encoded by k141_74_31. MetaNetX MNXR97160.
- CDP-1,2-dioctadecanoylglycerol + Glycerol 3-phosphate → CMP + H+ + Phosphatidylglycerophosphate (dioctadecanoyl, n-C18:0) in the cytosol. Phosphatidylglycerol synthase (n-C18:0) (EC 2.7.8.5), encoded by k141_16_11. MetaNetX MNXR102595.
- H2O + Phosphatidylglycerophosphate (dioctadecanoyl, n-C18:0) → Phosphatidylglycerol (dioctadecanoyl, n-C18:0) + Phosphate in the cytosol. Phosphatidylglycerol phosphate phosphatase (n-C18:0) (EC 3.1.3.27), encoded by k141_123_30. MetaNetX MNXR102566.
- 1,2-Diacyl-sn-glycerol (dioctadec-11-enoyl, n-C18:1) + ATP → ADP + H+ + 1,2-dioctadec-11-enoyl-sn-glycerol 3-phosphate in the cytosol. Diacylglycerol kinase (n-C18:1), encoded by k141_190_46. MetaNetX MNXR97100.
- CTP + H+ + 1,2-dioctadec-11-enoyl-sn-glycerol 3-phosphate → CDP-1,2-dioctadec-11-enoylglycerol + Diphosphate in the cytosol. CDP-diacylglycerol synthetase (n-C18:1) (EC 2.7.7.41), encoded by k141_74_31. MetaNetX MNXR97161.
- CDP-1,2-dioctadec-11-enoylglycerol + Glycerol 3-phosphate → CMP + H+ + Phosphatidylglycerophosphate (dioctadec-11-enoyl, n-C18:1) in the cytosol. Phosphatidylglycerol synthase (n-C18:1) (EC 2.7.8.5), encoded by k141_16_11. MetaNetX MNXR102596.
- H2O + Phosphatidylglycerophosphate (dioctadec-11-enoyl, n-C18:1) → Phosphatidylglycerol (dioctadec-11-enoyl, n-C18:1) + Phosphate in the cytosol. Phosphatidylglycerol phosphate phosphatase (n-C18:1) (EC 3.1.3.27), encoded by k141_123_30. MetaNetX MNXR102567.
- Sn-Glycero-3-phosphocholine + H2O → Choline + Glycerol 3-phosphate + H+ in the periplasm. Glycerophosphodiester phosphodiesterase (Glycerophosphocholine) (EC 3.1.4.2, 3.1.4.46), no gene assigned. Rhea 16061, 16062; KEGG R01030; MetaNetX MNXR100410.
- Glycerophosphoglycerol + H2O → Glycerol 3-phosphate + Glycerol + H+ in the cytosol. Glycerophosphodiester phosphodiesterase (Glycerophosphoglycerol) (EC 3.1.4.46), no gene assigned. MetaNetX MNXR100413.
- Dodecanoyl-ACP (n-C12:0ACP) + Glycerol 3-phosphate → 1-dodecanoyl-sn-glycerol 3-phosphate + Acyl carrier protein in the cytosol. Glycerol-3-phosphate acyltransferase (C12:0) (EC 2.3.1.15), encoded by k141_47_143. MetaNetX MNXR99854.
- 1-dodecanoyl-sn-glycerol 3-phosphate + Dodecanoyl-ACP (n-C12:0ACP) → Acyl carrier protein + 1,2-didodecanoyl-sn-glycerol 3-phosphate in the cytosol. 1-tetradecanoyl-sn-glycerol 3-phosphate O-acyltransferase (n-C12:0) (EC 2.3.1.51), no gene assigned. MetaNetX MNXR95558.
- Glycerol 3-phosphate + Cis-tetradec-7-enoyl-[acyl-carrier protein] (n-C14:1) → 1-tetradec-7-enoyl-sn-glycerol 3-phosphate + Acyl carrier protein in the cytosol. Glycerol-3-phosphate acyltransferase (C14:1) (EC 2.3.1.15), encoded by k141_47_143. MetaNetX MNXR99856.
- 1-tetradec-7-enoyl-sn-glycerol 3-phosphate + Cis-tetradec-7-enoyl-[acyl-carrier protein] (n-C14:1) → Acyl carrier protein + 1,2-ditetradec-7-enoyl-sn-glycerol 3-phosphate in the cytosol. 1-tetradec-7-enoyl-sn-glycerol 3-phosphate O-acyltransferase (n-C14:1) (EC 2.3.1.51), no gene assigned. MetaNetX MNXR95560.
- Glycerol 3-phosphate + Cis-hexadec-9-enoyl-[acyl-carrier protein] (n-C16:1) → 1-hexadec-9-enoyl-sn-glycerol 3-phosphate + Acyl carrier protein in the cytosol. Glycerol-3-phosphate acyltransferase (C16:1) (EC 2.3.1.15), encoded by k141_47_143. MetaNetX MNXR99859.
- 1-hexadec-9-enoyl-sn-glycerol 3-phosphate + Cis-hexadec-9-enoyl-[acyl-carrier protein] (n-C16:1) → Acyl carrier protein + 1,2-dihexadec-9-enoyl-sn-glycerol 3-phosphate in the cytosol. 1-hexadec-7-enoyl-sn-glycerol 3-phosphate O-acyltransferase (n-C16:1) (EC 2.3.1.51), no gene assigned. MetaNetX MNXR95564.
- Glycerol 3-phosphate + Menaquinone 7 → Dihydroxyacetone phosphate + Menaquinol 7 in the cytosol. Glycerol 3 phosphate dehydrogenase  menaquinone 7, encoded by k141_123_13. MetaNetX MNXR99879.
- 2-Acyl-sn-glycero-3-phosphoethanolamine (n-C14:1) + H2O → Sn-Glycero-3-phosphoethanolamine + H+ + Tetradecenoate (n-C14:1) in the cytosol. Lysophospholipase L2 (2-acylglycerophosphoethanolamine, n-C14:1), no gene assigned. MetaNetX MNXR101185.
- Sn-Glycero-3-phosphoethanolamine + H2O → Ethanolamine + Glycerol 3-phosphate + H+ in the cytosol. Glycerophosphodiester phosphodiesterase (Glycerophosphoethanolamine) (EC 3.1.4.2, 3.1.4.46), no gene assigned. Rhea 29319, 29320; KEGG R01470; MetaNetX MNXR100411.
- 2-Acyl-sn-glycero-3-phosphoethanolamine (n-C16:1) + H2O → Sn-Glycero-3-phosphoethanolamine + H+ + Hexadecenoate (n-C16:1) in the cytosol. Lysophospholipase L2 (2-acylglycerophosphoethanolamine, n-C16:1), no gene assigned. MetaNetX MNXR101187.
- H2O + Phosphatidylglycerophosphate (didodecanoyl, n-C12:0) → Phosphatidylglycerol (didodecanoyl, n-C12:0) + Phosphate in the periplasm. Phosphatidylglycerol phosphate phosphatase (periplasm, n-C14:0) (EC 3.1.3.27), encoded by k141_123_30. MetaNetX MNXR102560.
- 2 Phosphatidylglycerol (didodecanoyl, n-C12:0) ⇌ Cardiolipin (tetradodecanoyl, n-C12:0) + Glycerol in the periplasm. Cardiolipin synthase (periplasmic, n-C12:0), encoded by k141_74_14. MetaNetX MNXR96781.
- Cardiolipin (tetradodecanoyl, n-C12:0) + H2O → H+ + 1,2-didodecanoyl-sn-glycerol 3-phosphate + Phosphatidylglycerol (didodecanoyl, n-C12:0) in the periplasm. Cardiolipin hydrolase (periplasm, n-C12:0), no gene assigned. MetaNetX MNXR96774.
- H2O + 1,2-didodecanoyl-sn-glycerol 3-phosphate → 1,2-Diacyl-sn-glycerol (didodecanoyl, n-C12:0) + Phosphate in the periplasm. Phosphatidate phosphatase (periplasmic, n-C12:0), no gene assigned. MetaNetX MNXR102347.
- H2O + Phosphatidylglycerol (didodecanoyl, n-C12:0) → 2-Acyl-sn-glycero-3-phosphoglycerol (n-C12:0) + Dodecanoate (n-C12:0) + H+ in the periplasm. Phospholipase A1 (phosphatidylglycerol, n-C12:0) (periplasm), no gene assigned. MetaNetX MNXR102981.
- 2 Phosphatidylglycerol (ditetradecanoyl, n-C14:0) ⇌ Cardiolipin (tetratetradecanoyl, n-C14:0) + Glycerol in the periplasm. Cardiolipin synthase (periplasmic, n-C14:0), encoded by k141_74_14. MetaNetX MNXR96782.
- Cardiolipin (tetratetradecanoyl, n-C14:0) + H2O → H+ + 1,2-ditetradecanoyl-sn-glycerol 3-phosphate + Phosphatidylglycerol (ditetradecanoyl, n-C14:0) in the periplasm. Cardiolipin hydrolase (periplasm, n-C14:0), no gene assigned. MetaNetX MNXR96775.
- H2O + 1,2-ditetradecanoyl-sn-glycerol 3-phosphate → 1,2-Diacyl-sn-glycerol (ditetradecanoyl, n-C14:0) + Phosphate in the periplasm. Phosphatidate phosphatase (periplasmic, n-C14:0), no gene assigned. MetaNetX MNXR102348.
- H2O + Phosphatidylglycerol (ditetradecanoyl, n-C14:0) → 2-Acyl-sn-glycero-3-phosphoglycerol (n-C14:0) + H+ + Tetradecanoate (n-C14:0) in the periplasm. Phospholipase A1 (phosphatidylglycerol, n-C14:0) (periplasm), no gene assigned. MetaNetX MNXR102982.
- 2 Phosphatidylglycerol (ditetradec-7-enoyl, n-C14:1) ⇌ Cardiolipin (tetratetradec-7-enoyl, n-C14:1) + Glycerol in the periplasm. Cardiolipin synthase (periplasmic, n-C14:1), encoded by k141_74_14. MetaNetX MNXR96783.
- Cardiolipin (tetratetradec-7-enoyl, n-C14:1) + H2O → H+ + 1,2-ditetradec-7-enoyl-sn-glycerol 3-phosphate + Phosphatidylglycerol (ditetradec-7-enoyl, n-C14:1) in the periplasm. Cardiolipin hydrolase (periplasm, n-C14:1), no gene assigned. MetaNetX MNXR96776.
- H2O + 1,2-ditetradec-7-enoyl-sn-glycerol 3-phosphate → 1,2-Diacyl-sn-glycerol (ditetradec-7-enoyl, n-C14:1) + Phosphate in the periplasm. Phosphatidate phosphatase (periplasmic, n-C14:1), no gene assigned. MetaNetX MNXR102349.
- H2O + Phosphatidylglycerol (ditetradec-7-enoyl, n-C14:1) → 2-Acyl-sn-glycero-3-phosphoglycerol (n-C14:1) + H+ + Tetradecenoate (n-C14:1) in the periplasm. Phospholipase A1 (phosphatidylglycerol, n-C14:1) (periplasm), no gene assigned. MetaNetX MNXR102983.
- 2 Phosphatidylglycerol (dihexadecanoyl, n-C16:0) ⇌ Cardiolipin (tetrahexadecanoyl, n-C16:0) + Glycerol in the periplasm. Cardiolipin synthase (periplasmic, n-C16:0), encoded by k141_74_14. MetaNetX MNXR96784.
- Cardiolipin (tetrahexadecanoyl, n-C16:0) + H2O → H+ + 1,2-dihexadecanoyl-sn-glycerol 3-phosphate + Phosphatidylglycerol (dihexadecanoyl, n-C16:0) in the periplasm. Cardiolipin hydrolase (periplasm, n-C16:0), no gene assigned. MetaNetX MNXR96777.
- H2O + 1,2-dihexadecanoyl-sn-glycerol 3-phosphate → 1,2-Diacyl-sn-glycerol (dihexadecanoyl, n-C16:0) + Phosphate in the periplasm. Phosphatidate phosphatase (periplasmic, n-C16:0) (EC 3.1.3.4), no gene assigned. MetaNetX MNXR102350.
- H2O + Phosphatidylglycerol (dihexadecanoyl, n-C16:0) → 2-Acyl-sn-glycero-3-phosphoglycerol (n-C16:0) + H+ + Hexadecanoate (n-C16:0) in the periplasm. Phospholipase A1 (phosphatidylglycerol, n-C16:0) (periplasm), no gene assigned. MetaNetX MNXR102984.
- 2 Phosphatidylglycerol (dihexadec-9-enoyl, n-C16:1) ⇌ Cardiolipin (tetrahexadec-9-enoyl, n-C16:1) + Glycerol in the periplasm. Cardiolipin synthase (periplasmic, n-C16:1), encoded by k141_74_14. MetaNetX MNXR96786.
- Cardiolipin (tetrahexadec-9-enoyl, n-C16:1) + H2O → H+ + 1,2-dihexadec-9-enoyl-sn-glycerol 3-phosphate + Phosphatidylglycerol (dihexadec-9-enoyl, n-C16:1) in the periplasm. Cardiolipin hydrolase (periplasm, n-C16:1), no gene assigned. MetaNetX MNXR96778.
- H2O + 1,2-dihexadec-9-enoyl-sn-glycerol 3-phosphate → 1,2-Diacyl-sn-glycerol (dihexadec-9-enoyl, n-C16:1) + Phosphate in the periplasm. Phosphatidate phosphatase (periplasmic, n-C16:1), no gene assigned. MetaNetX MNXR102353.
- H2O + Phosphatidylglycerol (dihexadec-9-enoyl, n-C16:1) → 2-Acyl-sn-glycero-3-phosphoglycerol (n-C16:1) + H+ + Hexadecenoate (n-C16:1) in the periplasm. Phospholipase A1 (phosphatidylglycerol, n-C16:1) (periplasm), no gene assigned. MetaNetX MNXR102985.
- 2 Phosphatidylglycerol (dioctadecanoyl, n-C18:0) ⇌ Cardiolipin (tetraoctadecanoyl, n-C18:0) + Glycerol in the periplasm. Cardiolipin synthase (periplasmic, n-C18:0), encoded by k141_74_14. MetaNetX MNXR96787.
- Cardiolipin (tetraoctadecanoyl, n-C18:0) + H2O → H+ + 1,2-dioctadecanoyl-sn-glycerol 3-phosphate + Phosphatidylglycerol (dioctadecanoyl, n-C18:0) in the periplasm. Cardiolipin hydrolase (periplasm, n-C18:0), no gene assigned. MetaNetX MNXR96779.
- H2O + 1,2-dioctadecanoyl-sn-glycerol 3-phosphate → 1,2-Diacyl-sn-glycerol (dioctadecanoyl, n-C18:0) + Phosphate in the periplasm. Phosphatidate phosphatase (periplasmic, n-C18:0), no gene assigned. MetaNetX MNXR102354.
- H2O + Phosphatidylglycerol (dioctadecanoyl, n-C18:0) → 2-Acyl-sn-glycero-3-phosphoglycerol (n-C18:0) + H+ + Octadecanoate (n-C18:0) in the periplasm. Phospholipase A1 (phosphatidylglycerol, n-C18:0) (periplasm), no gene assigned. MetaNetX MNXR102986.
- 2 Phosphatidylglycerol (dioctadec-11-enoyl, n-C18:1) ⇌ Cardiolipin (tetraoctadec-11-enoyl, n-C18:1) + Glycerol in the periplasm. Cardiolipin synthase (periplasmic, n-C18:1), encoded by k141_74_14. MetaNetX MNXR96788.
- Cardiolipin (tetraoctadec-11-enoyl, n-C18:1) + H2O → H+ + 1,2-dioctadec-11-enoyl-sn-glycerol 3-phosphate + Phosphatidylglycerol (dioctadec-11-enoyl, n-C18:1) in the periplasm. Cardiolipin hydrolase (periplasm, n-C18:1), no gene assigned. MetaNetX MNXR96780.
- H2O + 1,2-dioctadec-11-enoyl-sn-glycerol 3-phosphate → 1,2-Diacyl-sn-glycerol (dioctadec-11-enoyl, n-C18:1) + Phosphate in the periplasm. Phosphatidate phosphatase (periplasmic, n-C18:1), no gene assigned. MetaNetX MNXR102356.
- H2O + Phosphatidylglycerol (dioctadec-11-enoyl, n-C18:1) → 2-Acyl-sn-glycero-3-phosphoglycerol (n-C18:1) + H+ + Octadecenoate (n-C18:1) in the periplasm. Phospholipase A1 (phosphatidylglycerol, n-C18:1) (periplasm), no gene assigned. MetaNetX MNXR102987.
- H2O + Phosphatidylglycerophosphate (ditetradecanoyl, n-C14:0) → Phosphatidylglycerol (ditetradecanoyl, n-C14:0) + Phosphate in the periplasm. Phosphatidylglycerol phosphate phosphatase (periplasm, n-C14:0), encoded by k141_123_30. MetaNetX MNXR102561.
- H2O + Phosphatidylglycerophosphate (ditetradec-7-enoyl, n-C14:1) → Phosphatidylglycerol (ditetradec-7-enoyl, n-C14:1) + Phosphate in the periplasm. Phosphatidylglycerol phosphate phosphatase (periplasm, n-C14:1), encoded by k141_123_30. MetaNetX MNXR102562.
- H2O + Phosphatidylglycerophosphate (dihexadecanoyl, n-C16:0) → Phosphatidylglycerol (dihexadecanoyl, n-C16:0) + Phosphate in the periplasm. Phosphatidylglycerol phosphate phosphatase (periplasm, n-C16:0) (EC 3.1.3.27), encoded by k141_123_30. MetaNetX MNXR102563.
- H2O + Phosphatidylglycerophosphate (dihexadec-9-enoyl, n-C16:1) → Phosphatidylglycerol (dihexadec-9-enoyl, n-C16:1) + Phosphate in the periplasm. Phosphatidylglycerol phosphate phosphatase (periplasm, n-C16:1) (EC 3.1.3.27), encoded by k141_123_30. MetaNetX MNXR102565.
- H2O + Phosphatidylglycerophosphate (dioctadecanoyl, n-C18:0) → Phosphatidylglycerol (dioctadecanoyl, n-C18:0) + Phosphate in the periplasm. Phosphatidylglycerol phosphate phosphatase (periplasm, n-C18:0) (EC 3.1.3.27), encoded by k141_123_30. MetaNetX MNXR102566.
- H2O + Phosphatidylglycerophosphate (dioctadec-11-enoyl, n-C18:1) → Phosphatidylglycerol (dioctadec-11-enoyl, n-C18:1) + Phosphate in the periplasm. Phosphatidylglycerol phosphate phosphatase (periplasm, n-C18:1) (EC 3.1.3.27), encoded by k141_123_30. MetaNetX MNXR102567.
- H2O + Phosphatidylethanolamine (didodecanoyl, n-C12:0) → 2-Acyl-sn-glycero-3-phosphoethanolamine (n-C12:0) + Dodecanoate (n-C12:0) + H+ in the periplasm. Phospholipase A1 (phosphatidylethanolamine, n-C12:0) (periplasm), no gene assigned. MetaNetX MNXR102974.
- H2O + Phosphatidylethanolamine (ditetradecanoyl, n-C14:0) → 2-Acyl-sn-glycero-3-phosphoethanolamine (n-C14:0) + H+ + Tetradecanoate (n-C14:0) in the periplasm. Phospholipase A1 (phosphatidylethanolamine, n-C14:0) (periplasm), no gene assigned. MetaNetX MNXR102975.
- H2O + Phosphatidylethanolamine (ditetradec-7-enoyl, n-C14:1) → 2-Acyl-sn-glycero-3-phosphoethanolamine (n-C14:1) + H+ + Tetradecenoate (n-C14:1) in the periplasm. Phospholipase A1 (phosphatidylethanolamine, n-C14:1) (periplasm), no gene assigned. MetaNetX MNXR102976.
- H2O + Phosphatidylethanolamine (dihexadecanoyl, n-C16:0) → 2-Acyl-sn-glycero-3-phosphoethanolamine (n-C16:0) + H+ + Hexadecanoate (n-C16:0) in the periplasm. Phospholipase A1 (phosphatidylethanolamine, n-C16:0) (periplasm) (EC 3.1.1.32), no gene assigned. MetaNetX MNXR102977.
- H2O + Phosphatidylethanolamine (dihexadec-9enoyl, n-C16:1) → 2-Acyl-sn-glycero-3-phosphoethanolamine (n-C16:1) + H+ + Hexadecenoate (n-C16:1) in the periplasm. Phospholipase A1 (phosphatidylethanolamine, n-C16:1) (periplasm), no gene assigned. MetaNetX MNXR102978.
- H2O + Phosphatidylethanolamine (dioctadecanoyl, n-C18:0) → 2-Acyl-sn-glycero-3-phosphoethanolamine (n-C18:0) + H+ + Octadecanoate (n-C18:0) in the periplasm. Phospholipase A1 (phosphatidylethanolamine, n-C18:0) (periplasm) (EC 3.1.1.32), no gene assigned. MetaNetX MNXR102979.
- H2O + Phosphatidylethanolamine (dioctadec-11-enoyl, n-C18:1) → 2-Acyl-sn-glycero-3-phosphoethanolamine (n-C18:1) + H+ + Vaccenic acid in the periplasm. Phospholipase A1  phosphatidylethanolamine  n C181   periplasm, no gene assigned.
- H2O + Phosphatidylethanolamine (didodecanoyl, n-C12:0) → 1-Acyl-sn-glycero-3-phosphoethanolamine (n-C12:0) + Dodecanoate (n-C12:0) + H+ in the periplasm. Phospholipase A2 (phosphatidylethanolamine, n-C12:0) (periplasm), no gene assigned. MetaNetX MNXR102996.
- 1-Acyl-sn-glycero-3-phosphoethanolamine (n-C12:0) + H2O → Dodecanoate (n-C12:0) + Sn-Glycero-3-phosphoethanolamine + H+ in the periplasm. Lysophospholipase L1 (2-acylglycerophosphoethanolamine, n-C12:0) (periplasm), no gene assigned. MetaNetX MNXR101148.
- 5 H+ + 3 NADH + Sulfite → 3 H2O + Hydrogen sulfide + 3 NAD+ in the cytosol. Sulfite reductase, no gene assigned. KEGG R10146; MetaNetX MNXR104457.

Subsystem: Glycerophospholipid metabolism